One subsystem of SRR22360839_bin.14 (ParkinsonLab/Chicken_microbiome), a genome-scale metabolic model of an organism or community that the file does not name: 12 reactions and 3 genes.

1. Adenosine:phosphate alpha-D-ribosyltransferase, EC 2.4.2.1
   Phosphate + Adenosine <=> Adenine + Ribose 1-phosphate  (cytosol)
   Genes: k141_82965_117_806

2. Deoxyadenosine:orthophosphate ribosyltransferase, EC 2.4.2.1
   Phosphate + Deoxyadenosine <=> Adenine + deoxyribose-1-phosphate  (cytosol)
   Genes: k141_82965_117_806

3. Deoxyguanosine:orthophosphate ribosyltransferase, EC 2.4.2.1
   Phosphate + Deoxyguanosine <=> Guanine + deoxyribose-1-phosphate  (cytosol)
   Genes: k141_82965_117_806 or k141_83638_69_890

4. GMP:diphosphate 5-phospho-alpha-D-ribosyltransferase, EC 2.4.2.7
   PRPP + Guanine => H+ + PPi + GMP  (cytosol)
   Genes: k141_58805_399_908

5. guanosine:phosphate alpha-D-ribosyltransferase, EC 2.4.2.1
   Phosphate + Guanosine <=> Guanine + Ribose 1-phosphate  (cytosol)
   Genes: k141_82965_117_806

6. inosine:phosphate alpha-D-ribosyltransferase, EC 2.4.2.1
   Phosphate + Inosine <=> Ribose 1-phosphate + HYXN  (cytosol)
   Genes: k141_82965_117_806

7. Deoxyinosine:orthophosphate ribosyltransferase, EC 2.4.2.1
   Phosphate + Deoxyinosine <=> deoxyribose-1-phosphate + HYXN  (cytosol)
   Genes: k141_82965_117_806 or k141_83638_69_890

8. deoxyuridine:orthophosphate 2-deoxy-D-ribosyltransferase, EC 2.4.2.1
   Phosphate + Deoxyuridine <=> Uracil + deoxyribose-1-phosphate  (cytosol)
   Genes: k141_82965_117_806 or k141_83638_69_890

9. purine-nucleoside:phosphate ribosyltransferase, EC 2.4.2.1
   Phosphate + Nebularine <=> Ribose 1-phosphate + Purine  (cytosol)
   Genes: k141_82965_117_806

10. N-Ribosylnicotinamide:orthophosphate ribosyltransferase, EC 2.4.2.1
   Phosphate + N-Ribosylnicotinamide => H+ + Ribose 1-phosphate + Nicotinamide  (cytosol)
   Genes: k141_82965_117_806

11. Nicotinate D-ribonucleoside:orthophosphate ribosyltransferase, EC 2.4.2.1
   Phosphate + Nicotinate D-ribonucleoside => H+ + Ribose 1-phosphate + Niacin  (cytosol)
   Genes: k141_82965_117_806

12. Xanthosine:orthophosphate ribosyltransferase, EC 2.4.2.1
   Phosphate + Xanthosine => Ribose 1-phosphate + XAN  (cytosol)
   Genes: k141_82965_117_806

Genes: k141_58805_399_908, k141_82965_117_806, k141_83638_69_890

Subsystem: xanthine and xanthosine salvage